# Cardiolipin Biosynthesis CL(i-13:0/i-18:0/i-19:0/i-13:0) (SMP0059093, PW060030)

Organism: Homo sapiens
Category: Disease

## Steps
1. NADH + Dihydroxyacetone phosphate + Hydrogen Ion => NAD + Glycerol 3-phosphate; catalyst: Glycerol-3-phosphate dehydrogenase [NAD(+)], cytoplasmic (GPD1)
2. Isotridecanoyl-CoA + Glycerol 3-phosphate => Coenzyme A + LPA(i-13:0/0:0); catalyst: Glycerol-3-phosphate acyltransferase 1, mitochondrial (GPAM)
3. LPA(i-13:0/0:0) + Isooctadecanoyl-CoA => Coenzyme A + PA(i-13:0/i-18:0); catalyst: 1-acyl-sn-glycerol-3-phosphate acyltransferase epsilon (AGPAT5)
4. Cytidine triphosphate + PA(i-13:0/i-18:0) => CDP-DG(i-13:0/i-18:0) + Pyrophosphate; catalyst: Phosphatidate cytidylyltransferase 2 (CDS2); EC 2.7.7.41
5. CDP-DG(i-13:0/i-18:0) + Glycerol 3-phosphate => Cytidine monophosphate + PGP(i-13:0/i-18:0); catalyst: CDP-diacylglycerol--glycerol-3-phosphate 3-phosphatidyltransferase, mitochondrial (PGS1); EC 2.7.8.5
6. PGP(i-13:0/i-18:0) + Water => PG(i-13:0/i-18:0) + Phosphate; catalyst: Phosphatidylglycerophosphatase and protein-tyrosine phosphatase 1 (PTPMT1)
7. PG(i-13:0/i-18:0) + CDP-DG(i-19:0/i-13:0) => Cytidine monophosphate + CL(i-13:0/i-18:0/i-19:0/i-13:0); catalyst: Cardiolipin synthase (CRLS1)

## Linked pathways
Glycolysis via Dihydroxyacetone phosphate

## Proteins
Phosphatidate cytidylyltransferase 2 (CDS2, O95674); Cardiolipin synthase (CRLS1, Q9UJA2); CDP-diacylglycerol--glycerol-3-phosphate 3-phosphatidyltransferase, mitochondrial (PGS1, Q32NB8); Glycerol-3-phosphate acyltransferase 1, mitochondrial (GPAM, Q9HCL2); Glycerol-3-phosphate dehydrogenase [NAD(+)], cytoplasmic (GPD1, P21695); Phosphatidylglycerophosphatase and protein-tyrosine phosphatase 1 (PTPMT1, Q8WUK0); 1-acyl-sn-glycerol-3-phosphate acyltransferase epsilon (AGPAT5, Q9NUQ2)

## Metabolites
CDP-DG(i-13:0/i-18:0); CDP-DG(i-19:0/i-13:0); CL(i-13:0/i-18:0/i-19:0/i-13:0); Coenzyme A; Cytidine monophosphate; Cytidine triphosphate; Dihydroxyacetone phosphate; Glycerol 3-phosphate; Hydrogen Ion; Isooctadecanoyl-CoA; Isotridecanoyl-CoA; LPA(i-13:0/0:0); NAD; NADH; PA(i-13:0/i-18:0); PG(i-13:0/i-18:0); PGP(i-13:0/i-18:0); Phosphate; Pyrophosphate; Water

## Summary
Cardiolipin (CL) is an important component of the inner mitochondrial membrane where it constitutes about 20% of the total lipid composition. It is essential for the optimal function of numerous enzymes that are involved in mitochondrial energy metabolism. (Wikipedia) Cardiolipin biosynthesis occurs mainly in the mitochondria, but there also exists an alternative synthesis route for CDP-diacylglycerol that takes place in the endoplasmic reticulum. This second route may supplement this pathway. All membrane-localized enzymes are coloured dark green in the image. First, dihydroxyacetone phosphate (or glycerone phosphate) from glycolysis is used by the cytosolic enzyme glycerol-3-phosphate dehydrogenase [NAD(+)] to synthesize sn-glycerol 3-phosphate. Second, the mitochondrial outer membrane enzyme glycerol-3-phosphate acyltransferase esterifies an acyl-group to the sn-1 position of sn-glycerol 3-phosphate to form 1-acyl-sn-glycerol 3-phosphate (lysophosphatidic acid or LPA). Third, the enzyme 1-acyl-sn-glycerol-3-phosphate acyltransferase converts LPA into phosphatidic acid (PA or 1,2-diacyl-sn-glycerol 3-phosphate) by esterifying an acyl-group to the sn-2 position of the glycerol backbone. PA is then transferred to the inner mitochondrial membrane to continue cardiolipin synthesis. Fourth, magnesium-dependent phosphatidate cytidylyltransferase catalyzes the conversion of PA into CDP-diacylglycerol. Fifth, CDP-diacylglycerol--glycerol-3-phosphate 3-phosphatidyltransferase synthesizes phosphatidylglycerophosphate (PGP). Sixth, phosphatidylglycerophosphatase and protein-tyrosine phosphatase dephosphorylates PGP to form phosphatidylglycerol (PG). Last, cardiolipin synthase catalyzes the synthesis of cardiolipin by transferring a phosphatidyl group from a second CDP-diacylglycerol to PG. It requires a divalent metal cation cofactor. Newly synthesized cardiolipins undergo remodeling, a process carried out by the enzyme tafazzin. A mutated tafazzin gene disrupts this post-synthetic remodeling and causes Barth syndrome (BTHS), an X-linked human disease (PMID: 16973164). BTHS patients seem to lack acyl specificity and consequently, many potential cardiolipin species can exist (PMID: 16226238).

## References
PMID 16678169, PMID 21173190, PMID 22409430, PMID 18238778, PMID 16460752, PMID 24549054, PMID 7772607, PMID 14702039, PMID 17974005